Phenylalanine metabolism in an organism or community that the file does not name
Subsystem of model_Enovogranatense_leaf (Grupo-de-Diseno-de-Productos-y-Procesos/GEMs-E.-novogranatense), a genome-scale metabolic model of an organism or community that the file does not name. It holds 7 reactions and 11 genes.
The model file names no subsystems; reactions are grouped by the subsystem or pathway that their identifiers have in BiGG, VMH, KEGG or MetaCyc, so a group may be only a fragment of its pathway.

reaction | equation | compartment | EC | gene rule | PMID
rxn00493_c0: L-Phenylalanine:2-oxoglutarate aminotransferase | 2-Oxoglutarate + L-Phenylalanine <-> L-Glutamate + Phenylpyruvate | cytosol | 2.6.1.57, 2.6.1.5, 2.6.1.58, 2.6.1.9, 2.6.1.1 | KAJ8765799.1 | -
rxn00493_d0: L-Phenylalanine:2-oxoglutarate aminotransferase | 2-Oxoglutarate + L-Phenylalanine <-> L-Glutamate + Phenylpyruvate | d0 | 2.6.1.57, 2.6.1.5, 2.6.1.58, 2.6.1.9, 2.6.1.1 | KAJ8765799.1 | -
rxn00493_m0: L-Phenylalanine:2-oxoglutarate aminotransferase | 2-Oxoglutarate + L-Phenylalanine <-> L-Glutamate + Phenylpyruvate | m0 | 2.6.1.57, 2.6.1.5, 2.6.1.58, 2.6.1.9, 2.6.1.1 | KAJ8765799.1 | -
rxn00493_x0: L-Phenylalanine:2-oxoglutarate aminotransferase | 2-Oxoglutarate + L-Phenylalanine <-> L-Glutamate + Phenylpyruvate | compartment x0 | 2.6.1.57, 2.6.1.5, 2.6.1.58, 2.6.1.9, 2.6.1.1 | KAJ8765799.1 | -
rxn00495_c0: L-Phenylalanine ammonia-lyase | L-Phenylalanine <-> NH3 + (E)-Cinnamate | cytosol | 4.3.1.24, 4.3.1.25, 4.3.1.5 | KAJ8750678.1 or KAJ8754103.1 or KAJ8754162.1 or KAJ8759151.1 or KAJ8899930.1 | -
rxn01612_c0: trans-Cinnamate,NADPH:oxygen oxidoreductase (2-hydroxylating) | NADPH + O2 + H+ + (E)-Cinnamate <-> H2O + NADP + trans-2-Hydroxycinnamate | cytosol | 1.14.13.14 | - | -
rxn01426_c0: S-Adenosyl-L-methionine:caffeoyl-CoA 3-O-methyltransferase | S-Adenosyl-L-methionine + Caffeoyl-CoA <-> S-Adenosyl-homocysteine + H+ + Feruloyl-CoA | cytosol | 2.1.1.104 | KAJ8751017.1 or KAJ8763327.1 or KAJ8766595.1 or KAJ8766715.1 or KAJ8766720.1 | -

Genes: KAJ8765799.1, KAJ8750678.1, KAJ8754103.1, KAJ8754162.1, KAJ8759151.1, KAJ8899930.1, KAJ8751017.1, KAJ8763327.1, KAJ8766595.1, KAJ8766715.1, KAJ8766720.1